Cardiolipin Biosynthesis CL(18:0/16:1(9Z)/16:1(9Z)/22:6(4Z,7Z,10Z,13Z,16Z,19Z)) (SMP0093446, PW094467)

Organism: Rattus norvegicus
Category: Metabolic

Summary:
Cardiolipin (CL) is an important component of the inner mitochondrial membrane where it constitutes about 20% of the total lipid composition. It is essential for the optimal function of numerous enzymes that are involved in mitochondrial energy metabolism (Wikipedia). Cardiolipin biosynthesis occurs mainly in the mitochondria, but there also exists an alternative synthesis route for CDP-diacylglycerol that takes place in the endoplasmic reticulum. This second route may supplement this pathway. All membrane-localized enzymes are coloured dark green in the image. First, dihydroxyacetone phosphate (or glycerone phosphate) from glycolysis is used by the cytosolic enzyme glycerol-3-phosphate dehydrogenase [NAD(+)] to synthesize sn-glycerol 3-phosphate. Second, the mitochondrial outer membrane enzyme glycerol-3-phosphate acyltransferase esterifies an acyl-group to the sn-1 position of sn-glycerol 3-phosphate to form 1-acyl-sn-glycerol 3-phosphate (lysophosphatidic acid or LPA). Third, the enzyme 1-acyl-sn-glycerol-3-phosphate acyltransferase converts LPA into phosphatidic acid (PA or 1,2-diacyl-sn-glycerol 3-phosphate) by esterifying an acyl-group to the sn-2 position of the glycerol backbone. PA is then transferred to the inner mitochondrial membrane to continue cardiolipin synthesis. Fourth, magnesium-dependent phosphatidate cytidylyltransferase catalyzes the conversion of PA into CDP-diacylglycerol. Fifth, CDP-diacylglycerol--glycerol-3-phosphate 3-phosphatidyltransferase synthesizes phosphatidylglycerophosphate (PGP). Sixth, phosphatidylglycerophosphatase and protein-tyrosine phosphatase dephosphorylates PGP to form phosphatidylglycerol (PG). Last, cardiolipin synthase catalyzes the synthesis of cardiolipin by transferring a phosphatidyl group from a second CDP-diacylglycerol to PG. It requires a divalent metal cation cofactor.

Proteins:
Phosphatidate cytidylyltransferase (Cds2, G3V8W2); Phosphatidylglycerophosphatase and protein-tyrosine phosphatase 1 (Ptpmt1, G3V7B6); CDP-diacylglycerol--glycerol-3-phosphate 3-phosphatidyltransferase (Pgs1, D4A5W8); Cardiolipin synthase (CMP-forming) (Crls1, Q5U2V5); Glycerol-3-phosphate dehydrogenase [NAD(+)] (Gpd1l, D3ZAP9); Glycerol-3-phosphate acyltransferase 2, mitochondrial (Gpat2, D3ZI76); 1-acylglycerol-3-phosphate O-acyltransferase 1

Metabolites:
CDP-DG(16:1(9Z)/22:6(4Z,7Z,10Z,13Z,16Z,19Z)); CDP-DG(18:0/16:1(9Z)); CL(18:0/16:1(9Z)/16:1(9Z)/22:6(4Z,7Z,10Z,13Z,16Z,19Z)); Coenzyme A; Cytidine monophosphate; Cytidine triphosphate; Dihydroxyacetone phosphate; Glycerol 3-phosphate; Hydrogen Ion; LPA(18:0/0:0); NAD; NADH; PA(18:0/16:1(9Z)); PG(18:0/16:1(9Z)); PGP(18:0/16:1(9Z)); Palmitoleyl-CoA; Phosphate; Pyrophosphate; Stearoyl-CoA; Water

Steps:
1. NADH + Dihydroxyacetone phosphate + Hydrogen Ion => NAD + Glycerol 3-phosphate; catalyst: Glycerol-3-phosphate dehydrogenase [NAD(+)], cytoplasmic (Gpd1l)
2. Stearoyl-CoA + Glycerol 3-phosphate => Coenzyme A + LPA(18:0/0:0); catalyst: Glycerol-3-phosphate acyltransferase 2, mitochondrial (Gpat2)
3. LPA(18:0/0:0) + Palmitoleyl-CoA => Coenzyme A + PA(18:0/16:1(9Z)); catalyst: 1-acylglycerol-3-phosphate O-acyltransferase 1
4. Transport: PA(18:0/16:1(9Z)) [Mitochondrial Outer Membrane] => PA(18:0/16:1(9Z)) [Mitochondrial Inner Membrane]
5. Cytidine triphosphate + PA(18:0/16:1(9Z)) => Pyrophosphate + CDP-DG(18:0/16:1(9Z)); catalyst: Phosphatidate cytidylyltransferase (Cds2); EC 2.7.7.41
6. CDP-DG(18:0/16:1(9Z)) + Glycerol 3-phosphate => Cytidine monophosphate + PGP(18:0/16:1(9Z)); catalyst: CDP-diacylglycerol--glycerol-3-phosphate 3-phosphatidyltransferase (Pgs1); EC 2.7.8.5
7. Water + PGP(18:0/16:1(9Z)) => PG(18:0/16:1(9Z)) + Phosphate; catalyst: Phosphatidylglycerophosphatase and protein-tyrosine phosphatase 1 (Ptpmt1)
8. CDP-DG(16:1(9Z)/22:6(4Z,7Z,10Z,13Z,16Z,19Z)) + PG(18:0/16:1(9Z)) => Cytidine monophosphate + CL(18:0/16:1(9Z)/16:1(9Z)/22:6(4Z,7Z,10Z,13Z,16Z,19Z)); catalyst: Cardiolipin synthase (CMP-forming) (Crls1)

Linked pathways:
Glycolysis via Dihydroxyacetone phosphate